Pathway: Lysine biosynthesis - Burkholderia pseudomallei MSHR511
KEGG pathway bpsm00300
Organism: Burkholderia pseudomallei MSHR511 (Prokaryotes > Bacteria > Betaproteobacteria > Burkholderia)
The steps and any description are KEGG's general ones. This genome's genes are matched to them by orthology.
Class: Metabolism > Amino acid metabolism

Lysine biosynthesis, succinyl-DAP pathway, aspartate => lysine (module M00016, complete in this genome)
Step 1: L-Aspartate => 4-Phospho-L-aspartate. ATP + L-Aspartate <=> ADP + 4-Phospho-L-aspartate (R00480, EC 2.7.2.4). Catalysed by aspartate kinase: BBQ_1092.
Step 2: 4-Phospho-L-aspartate => L-Aspartate 4-semialdehyde. L-Aspartate 4-semialdehyde + Orthophosphate + NADP+ <=> 4-Phospho-L-aspartate + NADPH + H+ (R02291, EC 1.2.1.11). Catalysed by aspartate-semialdehyde dehydrogenase: asd (BBQ_4439).
Step 3: L-Aspartate 4-semialdehyde => (2S,4S)-4-Hydroxy-2,3,4,5-tetrahydrodipicolinate. L-Aspartate 4-semialdehyde + Pyruvate <=> (2S,4S)-4-Hydroxy-2,3,4,5-tetrahydrodipicolinate + H2O (R10147, EC 4.3.3.7). Catalysed by 4-hydroxy-tetrahydrodipicolinate synthase: BBQ_2508, dapA (BBQ_3076), dapA (BBQ_1055).
Step 4: (2S,4S)-4-Hydroxy-2,3,4,5-tetrahydrodipicolinate => 2,3,4,5-Tetrahydrodipicolinate. 2,3,4,5-Tetrahydrodipicolinate + NAD+ + H2O <=> (2S,4S)-4-Hydroxy-2,3,4,5-tetrahydrodipicolinate + NADH + H+ (R04198, EC 1.17.1.8). Catalysed by 4-hydroxy-tetrahydrodipicolinate reductase: dapB (BBQ_364). Alternatively: 2,3,4,5-Tetrahydrodipicolinate + NADP+ + H2O <=> (2S,4S)-4-Hydroxy-2,3,4,5-tetrahydrodipicolinate + NADPH + H+ (R04199, EC 1.17.1.8). Catalysed by 4-hydroxy-tetrahydrodipicolinate reductase: dapB.
Step 5: 2,3,4,5-Tetrahydrodipicolinate => N-Succinyl-2-L-amino-6-oxoheptanedioate. Succinyl-CoA + 2,3,4,5-Tetrahydrodipicolinate + H2O <=> CoA + N-Succinyl-2-L-amino-6-oxoheptanedioate (R04365, EC 2.3.1.117). Catalysed by 2,3,4,5-tetrahydropyridine-2,6-dicarboxylate N-succinyltransferase: dapD (BBQ_1166).
Step 6: N-Succinyl-2-L-amino-6-oxoheptanedioate <=> N-Succinyl-LL-2,6-diaminoheptanedioate. N-Succinyl-LL-2,6-diaminoheptanedioate + 2-Oxoglutarate <=> N-Succinyl-2-L-amino-6-oxoheptanedioate + L-Glutamate (R04475, EC 2.6.1.17). Catalysed by acetylornithine/N-succinyldiaminopimelate aminotransferase: argD (BBQ_2518); N-succinyldiaminopimelate aminotransferase: dapC (BBQ_1167).
Step 7: N-Succinyl-LL-2,6-diaminoheptanedioate => LL-2,6-Diaminoheptanedioate. N-Succinyl-LL-2,6-diaminoheptanedioate + H2O <=> Succinate + LL-2,6-Diaminoheptanedioate (R02734, EC 3.5.1.18). Catalysed by succinyl-diaminopimelate desuccinylase: dapE (BBQ_1164).
Step 8: LL-2,6-Diaminoheptanedioate <=> meso-2,6-Diaminoheptanedioate (R02735, EC 5.1.1.7). Catalysed by diaminopimelate epimerase: dapF (BBQ_3221).
Step 9: meso-2,6-Diaminoheptanedioate => L-Lysine. meso-2,6-Diaminoheptanedioate <=> L-Lysine + CO2 (R00451, EC 4.1.1.20). Catalysed by diaminopimelate decarboxylase: lysA (BBQ_117), BBQ_5897, BBQ_2921.

Further reactions
2-Oxoadipate <=> L-2-Aminoadipate. L-2-Aminoadipate + 2-Oxoglutarate <=> 2-Oxoadipate + L-Glutamate (R01939, EC 2.6.1.39). Catalysed by 2-aminoadipate transaminase: BBQ_2361, BBQ_4681.
meso-2,6-Diaminoheptanedioate => UDP-N-acetylmuramoyl-L-alanyl-gamma-D-glutamyl-meso-2,6-diaminopimelate. ATP + UDP-N-acetylmuramoyl-L-alanyl-D-glutamate + meso-2,6-Diaminoheptanedioate <=> ADP + Orthophosphate + UDP-N-acetylmuramoyl-L-alanyl-gamma-D-glutamyl-meso-2,6-diaminopimelate (R02788, EC 6.3.2.13). Catalysed by UDP-N-acetylmuramoyl-L-alanyl-D-glutamate--2,6-diaminopimelate ligase: murE (BBQ_271).
UDP-N-acetylmuramoyl-L-alanyl-gamma-D-glutamyl-meso-2,6-diaminopimelate => UDP-N-acetylmuramoyl-L-alanyl-D-glutamyl-6-carboxy-L-lysyl-D-alanyl-D-alanine. ATP + UDP-N-acetylmuramoyl-L-alanyl-gamma-D-glutamyl-meso-2,6-diaminopimelate + D-Alanyl-D-alanine <=> ADP + Orthophosphate + UDP-N-acetylmuramoyl-L-alanyl-D-glutamyl-6-carboxy-L-lysyl-D-alanyl-D-alanine (R04617, EC 6.3.2.10). Catalysed by UDP-N-acetylmuramoyl-tripeptide--D-alanyl-D-alanine ligase: murF (BBQ_272).
L-Homoserine <=> L-Aspartate 4-semialdehyde. L-Homoserine + NAD+ <=> L-Aspartate 4-semialdehyde + NADH + H+ (R01773, EC 1.1.1.3). Catalysed by homoserine dehydrogenase: BBQ_1346.
L-Homoserine <=> L-Aspartate 4-semialdehyde. L-Homoserine + NADP+ <=> L-Aspartate 4-semialdehyde + NADPH + H+ (R01775, EC 1.1.1.3). Catalysed by homoserine dehydrogenase: BBQ_1346.

Modules complete in this genome
Lysine biosynthesis, succinyl-DAP pathway, aspartate => lysine (M00016)
